One subsystem of Model Exported from COBRA Toolbox (hongzhonglu/yeast_GEM_multi_omics_analysis), a genome-scale metabolic model of Saccharomyces cerevisiae S288C: 6 reactions and 2 genes.

reaction | equation | compartment | EC | gene rule | PMID
bicarbonate formation | CO2 + H2O <-> bicarbonate + H+ | cytoplasm | - | - | -
bicarbonate formation | CO2 + H2O <-> bicarbonate + H+ | cytoplasm | - | - | -
bicarbonate formation | CO2 + H2O <-> bicarbonate + H+ | cytoplasm | - | NCE103 | -
bicarbonate formation | CO2 + H2O <-> bicarbonate + H+ | cytoplasm | - | - | -
nitric oxide, NADH2:oxygen oxidoreductase | NADH + 2 oxygen + 2 nitric oxide -> H+ + NAD + 2 nitrate | cytoplasm | - | YHB1 | -
nitric oxide, NADPH2:oxygen oxidoreductase | NADPH + 2 oxygen + 2 nitric oxide -> H+ + NADP(+) + 2 nitrate | cytoplasm | - | YHB1 | -

Genes: NCE103, YHB1

Subsystem: Nitrogen metabolism